Methionine and cysteine metabolism in Enterococcus faecium E1574
Subsystem of AGORA2 Enterococcus faecium E1574, a genome-scale metabolic model of Enterococcus faecium E1574, version 2.01. It holds 12 reactions and 19 genes.

- S-Adenosyl-L-homocysteine + H2O <=> Adenine + S-Ribosyl-L-homocysteine in the cytosol. S-adenosylhomocysteine nucleosidase reversible (EC 3.2.2.9), encoded by OI7_RS11975 and OI7_RS11975.
- S-Ribosyl-L-homocysteine => 4,5-dihydroxy-2,3-pentanedione + L-homocysteine in the cytosol. S-ribosylhomocysteine cleavage enzyme (EC 4.4.1.21), encoded by OI7_RS13850 or OI7_RS12310.
- L-homocysteine + L-serine => L-cystathionine + H2O in the cytosol. Cystathionine Beta-Synthase (EC 4.2.1.22), encoded by 1138897.3.1284_8.peg or 1138897.3.309_5.peg.
- L-cystathionine + H2O => 2-Oxobutanoate + L-cysteine + Ammonium in the cytosol. Cystathionine G-Lyase (EC 4.4.1.1), encoded by OI7_RS12305.
- L-cysteine + H2O => Hydrogen sulfide + Ammonium + Pyruvate in the cytosol. Cysteine Desulfhydrase (EC 4.4.1.1), encoded by OI7_RS12305 or OI7_RS16135.
- O-Acetyl-L-serine + Hydrogen sulfide => Acetate + L-cysteine + H+ in the cytosol. cysteine synthase (EC 2.5.1.47), encoded by 1138897.3.1284_8.peg or 1138897.3.309_5.peg.
- O-Acetyl-L-serine + Reduced thioredoxin + thiosulfate(2-) <=> Acetate + L-cysteine + H+ + Sulfite + Oxidized thioredoxin in the cytosol. cysteine synthase (Thiosulfate) (EC 2.5.1.47), encoded by OI7_RS07625.
- L-Methionine Sulfoxide + Reduced thioredoxin <=> H2O + L-methionine + Oxidized thioredoxin in the cytosol. L-methionine-S-oxide reductase, reversible (EC 1.8.4.13, 1.8.4.14), encoded by OI7_RS06700 or OI7_RS17615 or OI7_RS13900.
- ATP + H2O + L-methionine => S-Adenosyl-L-methionine + phosphate + Diphosphate in the cytosol. Methionine Adenosyltransferase (EC 2.5.1.6), encoded by OI7_RS19000.
- 5 Methyltetrahydropteroyltri L glutamate + L-homocysteine => L-methionine + Tetrahydropteroyltri L glutamate in the cytosol. 5 methyltetrahydropteroyltriglutamate homocysteine S methyltransferase (EC 2.1.1.14), encoded by 1138897.3.1066_20.peg or 1138897.3.1578_20.peg or 1138897.3.658_20.peg.
- Acetyl-CoA + L-serine => O-Acetyl-L-serine + CoA in the cytosol. Serine acetyltransferase (EC 2.3.1.30), encoded by 1138897.3.1277_3.peg or 1138897.3.2407_1.peg.
- L-serine => Ammonium + Pyruvate in the cytosol. L-Serine Ammonia-Lyase Ec:4.3.1.17, encoded by OI7_RS14975 and OI7_RS14980.

Genes: OI7_RS11975, OI7_RS12305, OI7_RS16135, 1138897.3.1284_8.peg, 1138897.3.309_5.peg, OI7_RS07625, OI7_RS19000, OI7_RS06700, OI7_RS17615, OI7_RS13900, 1138897.3.1066_20.peg, 1138897.3.1578_20.peg, 1138897.3.658_20.peg, OI7_RS13850, OI7_RS12310, 1138897.3.1277_3.peg, 1138897.3.2407_1.peg, OI7_RS14975, OI7_RS14980